One subsystem of SRR9205944.asm1 (Gibbons-Lab/2021_microbiome_course_data), a genome-scale metabolic model of an organism or community that the file does not name: 3 reactions and 3 genes.
The model file names no subsystems; reactions are grouped by the subsystem or pathway that their identifiers have in BiGG, VMH, KEGG or MetaCyc, so a group may be only a fragment of its pathway.

reaction | equation | compartment | EC | gene rule | PMID
Alpha-N-arabinofuranosidase | Alpha-L-Arabinan (3 subunits) + 2 H2O => 3 L-Arabinose | extracellular space | - | k141_22_66 | -
Arabinose reductase | L-Arabinose + H+ + NADPH => L Arabinitol + NADP+ | cytosol | 1.1.1.2, 1.1.1.21 | k141_48_128 | -
D-ribulokinase (D-ribulose) | ATP + D-Ribulose => ADP + H+ + D-Ribulose 5-phosphate | cytosol | 2.7.1.16, 2.7.1.47 | k141_9_192 | -

Genes: k141_22_66, k141_48_128, k141_9_192

Subsystem: Pentose and glucuronate interconversions